One subsystem of AGORA2 Pseudomonas fluorescens SBW25, a genome-scale metabolic model of Pseudomonas fluorescens SBW25, version 2.01: 12 reactions and 5 genes.
Reactions are grouped by the subsystem they have in other AGORA2 strains.

1. Dihydrouracil Dehydrogenase (NADP) (5,6-dihydro-fluorouracil)
   5,6-Dihydro-5-fluorouracil + Nicotinamide adenine dinucleotide phosphate <=> 5-Fluorouracil + proton + Nicotinamide adenine dinucleotide phosphate - reduced  (cytoplasm)
   Genes: 216595.4.4089_36.peg

2. Balsalazide Microbiota azo-reduction (NAD)
   Balsalazide + 2 proton + 2 Nicotinamide adenine dinucleotide - reduced <=> 5-Aminosalicylic Acid (Mesalamine) + 4-Aminobenzoyl-Beta-Alanine + 2 Nicotinamide adenine dinucleotide  (cytoplasm)
   Genes: 216595.4.1728_5.peg or 216595.4.4672_3.peg

3. 5-aminosalicylic acid acetylation
   5-Aminosalicylic Acid (Mesalamine) + Acetyl-CoA => N-Acetyl-5-Aminosalicylic Acid + Coenzyme A  (cytoplasm)
   Genes: 216595.4.3979_48.peg

4. Olsalazine Microbiota azo-reduction (NAD)
   2 proton + 2 Nicotinamide adenine dinucleotide - reduced + Olsalazine <=> 2 5-Aminosalicylic Acid (Mesalamine) + 2 Nicotinamide adenine dinucleotide  (cytoplasm)
   Genes: 216595.4.1728_5.peg or 216595.4.4672_3.peg

5. Sulfasalazine Microbiota azo-reduction (NAD)
   3 proton + 2 Nicotinamide adenine dinucleotide - reduced + Sulfasalazine <=> 5-Aminosalicylic Acid (Mesalamine) + 2 Nicotinamide adenine dinucleotide + Sulfapyridine  (cytoplasm)
   Genes: 216595.4.1728_5.peg or 216595.4.4672_3.peg

6. Cytochrome Cbb3 oxidase (Ubiquinol), periplasmatic
   4 proton [cytoplasm] + 0.5 O2 [cytoplasm] + Ubiquinol-8 [cytoplasm] => Water [cytoplasm] + 4 proton [periplasm] + Ubiquinone-8 [cytoplasm]

7. Cytosine Deaminase (5-Fluorocytosine)
   5-Fluorocytosine + Water + proton => 5-Fluorouracil + Ammonium  (cytoplasm)
   Genes: 216595.4.2324.peg

8. H+/K+ Gastric/Non-Gastric P-ATPase And ABC ATPase, periplasmatic, EC 3.6.3.10, 3.6.3.12
   ATP [cytoplasm] + Water [cytoplasm] + potassium [periplasm] => ADP [cytoplasm] + proton [periplasm] + potassium [cytoplasm] + hydrogenphosphate [cytoplasm]

9. 5-aminosalicylic acid acetylation
   Acetyl-CoA + Isoniazid <=> N-Acetylisoniazid + Coenzyme A  (cytoplasm)
   Genes: 216595.4.3979_48.peg

10. Neoprontosil Microbiota azo-reduction (NAD)
   5 proton + 5 Nicotinamide adenine dinucleotide - reduced + Neoprontosil + 2 Ammonium <=> 4 Water + 5 Nicotinamide adenine dinucleotide + 3 Sulfanilamide  (cytoplasm)
   Genes: 216595.4.1728_5.peg or 216595.4.4672_3.peg

11. Prontosil Microbiota azo-reduction (NAD)
   2 proton + 2 Nicotinamide adenine dinucleotide - reduced + Prontosil <=> 2 Nicotinamide adenine dinucleotide + Sulfanilamide + 1,2,4-Triaminobenzene  (cytoplasm)
   Genes: 216595.4.1728_5.peg or 216595.4.4672_3.peg

12. NAD(P) transhydrogenase, periplasmatic, EC 1.6.1.1
   2 proton [periplasm] + Nicotinamide adenine dinucleotide - reduced [cytoplasm] + Nicotinamide adenine dinucleotide phosphate [cytoplasm] => 2 proton [cytoplasm] + Nicotinamide adenine dinucleotide [cytoplasm] + Nicotinamide adenine dinucleotide phosphate - reduced [cytoplasm]

Genes: 216595.4.4089_36.peg, 216595.4.3979_48.peg, 216595.4.1728_5.peg, 216595.4.4672_3.peg, 216595.4.2324.peg

Subsystem: Drug metabolism